EMBL GEMs Rhodopseudomonas palustris BisB18: Aromatic Compounds Degradation, B Ketoadipate pathway
Organism: Rhodopseudomonas palustris BisB18
6 reactions and 4 genes.
The model file names no subsystems; reactions are grouped by the subsystem or pathway that their identifiers have in BiGG, VMH, KEGG or MetaCyc, so a group may be only a fragment of its pathway.

1. 4 hydroxybenzoate NADPHoxygen oxidoreductase  3 hydroxylating, EC 1.14.13.33
   4-Hydroxybenzoate + H+ + Nicotinamide adenine dinucleotide phosphate - reduced + O2 -> H2O + Nicotinamide adenine dinucleotide phosphate + 3,4-Dihydroxybenzoate  (cytosol)

2. Protocatechuate 3 4 dioxygenase, EC 1.13.11.3
   O2 + 3,4-Dihydroxybenzoate -> 2 H+ + Cis,cis-Butadiene-1,2,4-tricarboxylate  (cytosol)

3. MUCCY kt, EC 5.5.1.2
   H+ + Cis,cis-Butadiene-1,2,4-tricarboxylate -> 4-Carboxymuconolactone  (cytosol)
   Genes: WP_011471541.1

4. 4CMLCL kt, EC 4.1.1.44
   H+ + 4-Carboxymuconolactone -> CO2 + 5-Oxo-4,5-dihydrofuran-2-acetate  (cytosol)

5. 3-oxoadipate enol-lactone hydrolase, EC 3.1.1.24
   H2O + 5-Oxo-4,5-dihydrofuran-2-acetate -> H+ + 3-Oxoadipate  (cytosol)
   Genes: WP_011472095.1

6. 3-oxoadipate CoA-transferase, EC 2.8.3.6
   Succinyl-CoA + 3-Oxoadipate -> 3-Oxoadipyl-CoA + Succinate  (cytosol)
   Genes: WP_011471545.1 and WP_011471546.1

Genes: WP_011471545.1, WP_011471546.1, WP_011471541.1, WP_011472095.1